Serratia_liquefaciens_S38_bc38 (TheMEMOLab/SalmonMicrobialGenomeAtlas_SMGA): Pyruvate metabolism
Organism: Serratia liquefaciens
27 reactions and 57 genes.

- Aminoacetaldehyde + H2O + NAD+ <=> Glycine + 2 H+ + NADH in the cytosol. aldehyde dehydrogenase (aminoacetaldehyde, nad[c]), encoded by Serratia_liquefaciens_S38_bc38__testmultiplegenomes.RAST.CDS.493 or Serratia_liquefaciens_S38_bc38__testmultiplegenomes.RAST.CDS.467 or Serratia_liquefaciens_S38_bc38__testmultiplegenomes.RAST.CDS.492 or Serratia_liquefaciens_S38_bc38__testmultiplegenomes.RAST.CDS.458 or Serratia_liquefaciens_S38_bc38__testmultiplegenomes.RAST.CDS.3887 or Serratia_liquefaciens_S38_bc38__testmultiplegenomes.RAST.CDS.382.
- D-Glyceraldehyde + H+ + NADH <=> Glycerol + NAD+ in the cytosol. alcohol dehydrogenase (glycerol) (EC 1.1.1.21, 1.1.1.72), encoded by Serratia_liquefaciens_S38_bc38__testmultiplegenomes.RAST.CDS.2459 or Serratia_liquefaciens_S38_bc38__testmultiplegenomes.RAST.CDS.159 or Serratia_liquefaciens_S38_bc38__testmultiplegenomes.RAST.CDS.3764 or Serratia_liquefaciens_S38_bc38__testmultiplegenomes.RAST.CDS.4195 or Serratia_liquefaciens_S38_bc38__testmultiplegenomes.RAST.CDS.494 or Serratia_liquefaciens_S38_bc38__testmultiplegenomes.RAST.CDS.3495.
- H+ + NADH + Propanal <=> NAD+ + 1-Propanol in the cytosol. alcohol dehydrogenase Propanal, encoded by Serratia_liquefaciens_S38_bc38__testmultiplegenomes.RAST.CDS.3495 or Serratia_liquefaciens_S38_bc38__testmultiplegenomes.RAST.CDS.494 or Serratia_liquefaciens_S38_bc38__testmultiplegenomes.RAST.CDS.3764 or Serratia_liquefaciens_S38_bc38__testmultiplegenomes.RAST.CDS.4195 or Serratia_liquefaciens_S38_bc38__testmultiplegenomes.RAST.CDS.159 or Serratia_liquefaciens_S38_bc38__testmultiplegenomes.RAST.CDS.2459.
- 2 Ferricytochrome c + L-lactate => 2 Ferrocytochrome C + 2 H+ + Pyruvate in the cytosol. L-Lactate dehydrogenase, irreversible, encoded by Serratia_liquefaciens_S38_bc38__testmultiplegenomes.RAST.CDS.3994.
- 2-Oxobutanoate + H+ + Pyruvate => (S)-2-Aceto-2-hydroxybutanoate + CO2 in the cytosol. 2-aceto-2-hydroxybutanoate synthase (EC 2.2.1.6), encoded by Serratia_liquefaciens_S38_bc38__testmultiplegenomes.RAST.CDS.4433 or (Serratia_liquefaciens_S38_bc38__testmultiplegenomes.RAST.CDS.2334 or Serratia_liquefaciens_S38_bc38__testmultiplegenomes.RAST.CDS.3200 or Serratia_liquefaciens_S38_bc38__testmultiplegenomes.RAST.CDS.2319) or (Serratia_liquefaciens_S38_bc38__testmultiplegenomes.RAST.CDS.2335 or Serratia_liquefaciens_S38_bc38__testmultiplegenomes.RAST.CDS.3201 or Serratia_liquefaciens_S38_bc38__testmultiplegenomes.RAST.CDS.2318).
- D-lactate + NAD+ <=> H+ + NADH + Pyruvate in the cytosol. D-Lactate Dehydrogenase (EC 1.1.1.28), encoded by Serratia_liquefaciens_S38_bc38__testmultiplegenomes.RAST.CDS.276 or Serratia_liquefaciens_S38_bc38__testmultiplegenomes.RAST.CDS.1659.
- CoA + NAD+ + Pyruvate => Acetyl-CoA + CO2 + NADH in the cytosol. pyruvate dehydrogenase (EC 1.2.1, 1.2.1.51, 1.2.4.1), encoded by (Serratia_liquefaciens_S38_bc38__testmultiplegenomes.RAST.CDS.3183 or Serratia_liquefaciens_S38_bc38__testmultiplegenomes.RAST.CDS.3838) or Serratia_liquefaciens_S38_bc38__testmultiplegenomes.RAST.CDS.3836 or Serratia_liquefaciens_S38_bc38__testmultiplegenomes.RAST.CDS.3838 or Serratia_liquefaciens_S38_bc38__testmultiplegenomes.RAST.CDS.3837.
- Acetaldehyde + CoA + NAD+ <=> Acetyl-CoA + H+ + NADH in the cytosol. acetaldehyde dehydrogenase (acetylating) (EC 1.2.1.10), encoded by (Serratia_liquefaciens_S38_bc38__testmultiplegenomes.RAST.CDS.494 or Serratia_liquefaciens_S38_bc38__testmultiplegenomes.RAST.CDS.3495 or Serratia_liquefaciens_S38_bc38__testmultiplegenomes.RAST.CDS.2459 or Serratia_liquefaciens_S38_bc38__testmultiplegenomes.RAST.CDS.3764 or Serratia_liquefaciens_S38_bc38__testmultiplegenomes.RAST.CDS.4195 or Serratia_liquefaciens_S38_bc38__testmultiplegenomes.RAST.CDS.159) or Serratia_liquefaciens_S38_bc38__testmultiplegenomes.RAST.CDS.159.
- Acetyl-CoA + Carboxybiotin-carboxyl-carrier protein => Holocarboxylase (biotin covalent bound to Lys residue of apoC) + Malonyl-CoA in the cytosol. Acetyl-CoA:carbon-dioxide ligase (ADP-forming), encoded by Serratia_liquefaciens_S38_bc38__testmultiplegenomes.RAST.CDS.4084 and Serratia_liquefaciens_S38_bc38__testmultiplegenomes.RAST.CDS.4538.
- Acetyl-CoA + CO2 + Reduced ferredoxin <=> CoA + Oxidized ferredoxin + H+ + Pyruvate in the cytosol. Pyruvate-flavodoxin oxidoreductase (EC 1.2.7.-), encoded by Serratia_liquefaciens_S38_bc38__testmultiplegenomes.RAST.CDS.272.
- CoA + Pyruvate => Acetyl-CoA + Formate in the cytosol. pyruvate formate lyase (EC 2.3.1.54), encoded by Serratia_liquefaciens_S38_bc38__testmultiplegenomes.RAST.CDS.1297 or Serratia_liquefaciens_S38_bc38__testmultiplegenomes.RAST.CDS.225.
- Acetyl-CoA + phosphate <=> Acetyl phosphate + CoA in the cytosol. phosphotransacetylase (EC 2.3.1.8), encoded by Serratia_liquefaciens_S38_bc38__testmultiplegenomes.RAST.CDS.4553.
- Acetate + ATP <=> Acetyl phosphate + ADP in the cytosol. acetate kinase (EC 2.7.2.1, 2.7.2.15), encoded by Serratia_liquefaciens_S38_bc38__testmultiplegenomes.RAST.CDS.4554 or Serratia_liquefaciens_S38_bc38__testmultiplegenomes.RAST.CDS.4555.
- Acetyl phosphate + H2O => Acetate + H+ + phosphate in the cytosol. acylphosphatase (2) (EC 3.6.1.7), encoded by Serratia_liquefaciens_S38_bc38__testmultiplegenomes.RAST.CDS.1172 or Serratia_liquefaciens_S38_bc38__testmultiplegenomes.RAST.CDS.454.
- Formate + H+ => CO2 + Hydrogen in the cytosol. Formate-hydrogen lyase, encoded by Serratia_liquefaciens_S38_bc38__testmultiplegenomes.RAST.CDS.445 or Serratia_liquefaciens_S38_bc38__testmultiplegenomes.RAST.CDS.446 or Serratia_liquefaciens_S38_bc38__testmultiplegenomes.RAST.CDS.448 or Serratia_liquefaciens_S38_bc38__testmultiplegenomes.RAST.CDS.447 or Serratia_liquefaciens_S38_bc38__testmultiplegenomes.RAST.CDS.449 or Serratia_liquefaciens_S38_bc38__testmultiplegenomes.RAST.CDS.444.
- H2O + Pyruvate + Ubiquinone-8 => Acetate + CO2 + Ubiquinol-8 in the cytosol. pyruvate oxidase, encoded by Serratia_liquefaciens_S38_bc38__testmultiplegenomes.RAST.CDS.1329.
- H+ + Pyruvate => Acetaldehyde + CO2 in the cytosol. pyruvate decarboxylase (EC 4.1.1.1), encoded by Serratia_liquefaciens_S38_bc38__testmultiplegenomes.RAST.CDS.4456 or Serratia_liquefaciens_S38_bc38__testmultiplegenomes.RAST.CDS.2095.
- L-lactate + Ubiquinone-8 => Pyruvate + Ubiquinol-8 in the cytosol. L-Lactate dehydrogenase (ubiquinone) (EC 1.1.2.3), encoded by Serratia_liquefaciens_S38_bc38__testmultiplegenomes.RAST.CDS.3994.
- L-lactate + Menaquinone 8 => Menaquinol 8 + Pyruvate in the cytosol. L-Lactate dehydrogenase (menaquinone) (EC 1.1.2.3), encoded by Serratia_liquefaciens_S38_bc38__testmultiplegenomes.RAST.CDS.3994.
- L-malate + NADP+ => CO2 + NADPH + Pyruvate in the cytosol. Malic Enzyme (NADP) (EC 1.1.1.40), encoded by Serratia_liquefaciens_S38_bc38__testmultiplegenomes.RAST.CDS.4392.
- H+ + Oxaloacetate + phosphate <=> CO2 + H2O + Phosphoenolpyruvate in the cytosol. phosphoenolpyruvate carboxylase, reversible, encoded by Serratia_liquefaciens_S38_bc38__testmultiplegenomes.RAST.CDS.3175.
- glycerone + Phosphoenolpyruvate => Dihydroxyacetone phosphate + Pyruvate in the cytosol. Dihydroxyacetone phosphotransferase (EC 2.7.1.121), encoded by Serratia_liquefaciens_S38_bc38__testmultiplegenomes.RAST.CDS.4418 or Serratia_liquefaciens_S38_bc38__testmultiplegenomes.RAST.CDS.3723 or Serratia_liquefaciens_S38_bc38__testmultiplegenomes.RAST.CDS.3723 or Serratia_liquefaciens_S38_bc38__testmultiplegenomes.RAST.CDS.3722 or Serratia_liquefaciens_S38_bc38__testmultiplegenomes.RAST.CDS.3723 or Serratia_liquefaciens_S38_bc38__testmultiplegenomes.RAST.CDS.3721 or Serratia_liquefaciens_S38_bc38__testmultiplegenomes.RAST.CDS.3723.
- Dihydroxyacetone phosphate => methylglyoxal + phosphate in the cytosol. Methylglyoxal Synthase (EC 4.2.3.3), encoded by Serratia_liquefaciens_S38_bc38__testmultiplegenomes.RAST.CDS.1235.
- H+ + methylglyoxal + NADPH => hydroxyacetone + NADP+ in the cytosol. Aldose Reductase (Methylglyoxal) (EC 1.1.1, 1.1.1.-), encoded by Serratia_liquefaciens_S38_bc38__testmultiplegenomes.RAST.CDS.3762.
- Reduced glutathione + methylglyoxal => (R)-S-lactoylglutathionate(1-) in the cytosol. Lactoylglutathione Lyase (EC 4.4.1.5), encoded by Serratia_liquefaciens_S38_bc38__testmultiplegenomes.RAST.CDS.698 or Serratia_liquefaciens_S38_bc38__testmultiplegenomes.RAST.CDS.231.
- H2O + (R)-S-lactoylglutathionate(1-) => Reduced glutathione + H+ + D-lactate in the cytosol. Hydroxyacylglutathione Hydrolase (EC 3.1.2.6), encoded by Serratia_liquefaciens_S38_bc38__testmultiplegenomes.RAST.CDS.1602 or Serratia_liquefaciens_S38_bc38__testmultiplegenomes.RAST.CDS.2178.
- D-lactate + Ubiquinone-8 => Pyruvate + Ubiquinol-8 in the cytosol. D-lactate dehydrogenase, encoded by Serratia_liquefaciens_S38_bc38__testmultiplegenomes.RAST.CDS.1659 or Serratia_liquefaciens_S38_bc38__testmultiplegenomes.RAST.CDS.276.